# Nucleotide excision repair - Klebsiella aerogenes EA1509E
KEGG pathway ear03420
Organism: Klebsiella aerogenes EA1509E (Prokaryotes > Bacteria > Enterobacteria > Klebsiella)
Derived from the reference map by orthology, which does not show that the pathway is active here.
Class: Genetic Information Processing > Replication and repair

Nucleotide excision repair (NER) is a mechanism to recognize and repair bulky DNA damage caused by compounds, environmental carcinogens, and exposure to UV-light. In humans hereditary defects in the NER pathway are linked to at least three diseases: xeroderma pigmentosum (XP), Cockayne syndrome (CS), and trichothiodystrophy (TTD). The repair of damaged DNA involves at least 30 polypeptides within two different sub-pathways of NER known as transcription-coupled repair (TCR-NER) and global genome repair (GGR-NER). TCR refers to the expedited repair of lesions located in the actively transcribed strand of genes by RNA polymerase II (RNAP II). In GGR-NER the first step of damage recognition involves XPC-hHR23B complex together with XPE complex (in prokaryotes, uvrAB complex). The following steps of GGR-NER and TCR-NER are similar.

Genes:
  CCG28847: DNA ligase (EC 6.5.1.2) [K01972; EC 6.5.1.2]
  CCG32715: DNA ligase (EC 6.5.1.2), LigB [K01972; EC 6.5.1.2]
  CCG32541: DNA polymerase I (EC 2.7.7.7) [K02335; EC 2.7.7.7]
  CCG32418: ATP-dependent DNA helicase UvrD\/PcrA [K03657; EC 5.6.2.4]
  CCG33778: ATP-dependent DNA helicase UvrD\/PcrA [K03657; EC 5.6.2.4]
  CCG32293: Excinuclease ABC subunit A [K03701]
  CCG31074: Excinuclease ABC subunit B [K03702]
  CCG29351: Excinuclease ABC subunit C [K03703]
  CCG30627: Transcription-repair coupling factor [K03723; EC 5.6.2.4]
